Terpenoid backbone biosynthesis in Salmonella enterica subsp enterica serovar Enteritidis str 653049 13 19
Subsystem of AGORA2 Salmonella enterica subsp enterica serovar Enteritidis str 653049 13 19, a genome-scale metabolic model of Salmonella enterica subsp enterica serovar Enteritidis str 653049 13 19, version 2.01. It holds 19 reactions and 18 genes.

- Glyceraldehyde 3-phosphate + proton + Pyruvate -> Carbon dioxide + 1-deoxy-D-xylulose 5-phosphate in the cytosol. 1-deoxy-D-xylulose 5-phosphate synthase (EC 4.1.3.37), encoded by 984229.3.1373.peg.
- 1-deoxy-D-xylulose 5-phosphate + proton + Nicotinamide adenine dinucleotide phosphate - reduced <-> 2-C-methyl-D-erythritol 4-phosphate + Nicotinamide adenine dinucleotide phosphate in the cytosol. 1-deoxy-D-xylulose reductoisomerase, reversible (EC 1.1.1.267), encoded by SEEE1319_RS33400 or WP_000811903.1.
- 2-C-methyl-D-erythritol 4-phosphate + CTP + proton -> 4-(cytidine 5-diphospho)-2-C-methyl-D-erythritol + Diphosphate in the cytosol. 2-C-methyl-D-erythritol 4-phosphate cytidylyltransferase (EC 2.7.7.60), encoded by WP_000741653.1 or SEEE1319_RS37495.
- 4-(cytidine 5-diphospho)-2-C-methyl-D-erythritol + ATP -> 2-phospho-4-(cytidine 5-diphospho)-2-C-methyl-D-erythritol + ADP + proton in the cytosol. 4-(cytidine 5-diphospho)-2-C-methyl-D-erythritol kinase (EC 2.7.1.148), encoded by SEEE1319_RS34390.
- 2-phospho-4-(cytidine 5-diphospho)-2-C-methyl-D-erythritol -> 2-C-methyl-D-erythritol 2,4-cyclodiphosphate + CMP in the cytosol. 2-C-methyl-D-erythritol 2,4-cyclodiphosphate synthase (EC 4.6.1.12), encoded by WP_001219253.1 or SEEE1319_RS37500.
- 2-C-methyl-D-erythritol 2,4-cyclodiphosphate + Nicotinamide adenine dinucleotide - reduced -> 1-hydroxy-2-methyl-2-(E)-butenyl 4-diphosphate + Water + Nicotinamide adenine dinucleotide in the cytosol. 2C-methyl-D-erythritol 2,4 cyclodiphosphate dehydratase (EC 1.17.7.1), encoded by SEEE1319_RS39830.
- 1-hydroxy-2-methyl-2-(E)-butenyl 4-diphosphate + proton + Nicotinamide adenine dinucleotide - reduced -> Dimethylallyl diphosphate + Water + Nicotinamide adenine dinucleotide in the cytosol. 1-hydroxy-2-methyl-2-(E)-butenyl 4-diphosphate reductase (dmpp) (EC 1.17.1.2), encoded by SEEE1319_RS43755 or WP_001166428.1.
- Aspulvinone E + 2 Dimethylallyl diphosphate <-> Aspulvinone H + 2 Diphosphate in the cytosol. Dimethylallyl-diphosphate:aspulvinone-E dimethylallyltransferase, encoded by SEEE1319_RS41865.
- 1-hydroxy-2-methyl-2-(E)-butenyl 4-diphosphate + proton + Nicotinamide adenine dinucleotide phosphate - reduced <-> Dimethylallyl diphosphate + Water + Nicotinamide adenine dinucleotide phosphate in the cytosol. 4-hydroxy-3-methylbut-2-enyl diphosphate reductase (NADP), reversible (EC 1.17.1.2), encoded by SEEE1319_RS43755 or WP_001166428.1.
- Dimethylallyl diphosphate + Leachianone G <-> Diphosphate + Sophoraflavanone G in the cytosol. dimethylallyl-diphosphate:leachianone-G 2-dimethylallyltransferase, encoded by SEEE1319_RS41265.
- Dimethylallyl diphosphate + Naringenin <-> Flavaprenin + Diphosphate in the cytosol. dimethylallyl-diphosphate:naringenin 8-dimethylallyltransferase, encoded by WP_000139637.1 or SEEE1319_RS26920.
- 1-hydroxy-2-methyl-2-(E)-butenyl 4-diphosphate + proton + Nicotinamide adenine dinucleotide - reduced -> Water + Isopentenyl diphosphate + Nicotinamide adenine dinucleotide in the cytosol. 1-hydroxy-2-methyl-2-(E)-butenyl 4-diphosphate reductase (ipdp) (EC 1.17.1.2), encoded by SEEE1319_RS43755 or WP_001166428.1.
- 2-trans,6-trans,10-trans-geranylgeranyl diphosphate(3-) + Isopentenyl diphosphate -> all-trans-Pentaprenyl diphosphate + Diphosphate in the cytosol. geranylgeranyltranstransferase (EC 2.5.1.81), encoded by WP_001047354.1 or SEEE1319_RS46135.
- Isopentenyl diphosphate + all-trans-Pentaprenyl diphosphate -> all-trans-Hexaprenyl diphosphate + Diphosphate in the cytosol. trans-pentaprenyltranstransferase (EC 2.5.1.90), encoded by WP_001047354.1 or SEEE1319_RS46135.
- all-trans-Hexaprenyl diphosphate + Isopentenyl diphosphate -> all-trans-Heptaprenyl diphosphate + Diphosphate in the cytosol. trans-hexaprenyltranstransferase (EC 2.5.1.30), encoded by WP_001047354.1 or SEEE1319_RS46135.
- all-trans-Heptaprenyl diphosphate + Isopentenyl diphosphate -> all-trans-Octaprenyl diphosphate + Diphosphate in the cytosol. all-trans-Heptaprenyltransferase (EC 2.5.1.90), encoded by SEEE1319_RS46135 or WP_001047354.1.
- 1-hydroxy-2-methyl-2-(E)-butenyl 4-diphosphate + proton + Nicotinamide adenine dinucleotide phosphate - reduced -> Water + Isopentenyl diphosphate + Nicotinamide adenine dinucleotide phosphate in the cytosol. isopentenyl-diphosphateNAD(P)+ oxidoreductase (EC 1.17.1.2), encoded by SEEE1319_RS43755 or WP_001166428.1.
- Water + O2 + Prenyl-L-cysteine -> L-cysteine + Hydrogen peroxide + Prenal in the cytosol. S-prenyl-L-cysteine:oxygen oxidoreductase, encoded by WP_000051467.1.
- 4-hydroxybenzoate + all-trans-Nonaprenyl diphosphate; solanesyl diphosphate <-> Nonaprenyl-4-hydroxybenzoate + Diphosphate in the cytosol. solanesyl-diphosphate:4-hydroxybenzoate nonaprenyltransferase, encoded by SEEE1319_RS41865.

Genes: SEEE1319_RS34390, SEEE1319_RS41865, SEEE1319_RS43755, WP_001166428.1, SEEE1319_RS33400, WP_000811903.1, 984229.3.1373.peg, WP_001047354.1, SEEE1319_RS46135, SEEE1319_RS41265, SEEE1319_RS39830, WP_001219253.1, SEEE1319_RS37500, WP_000741653.1, SEEE1319_RS37495, WP_000139637.1, SEEE1319_RS26920, WP_000051467.1